Nitrogen metabolism - Bradyrhizobium brasilense 5G1B
KEGG pathway baut00910
Organism: Bradyrhizobium brasilense 5G1B (Prokaryotes > Bacteria > Alphaproteobacteria > Bradyrhizobium)
Projected from a reference pathway through KEGG orthologs, so not all of it need apply to this organism.
Class: Metabolism > Energy metabolism

Assimilatory nitrate reduction, nitrate => ammonia (module M00531, complete in this genome)
Step 1: Nitrate <=> Nitrite. Nitrite + Acceptor + H2O <=> Nitrate + Reduced acceptor (R00798, EC 1.7.99.-). Catalysed by assimilatory nitrate reductase catalytic subunit: QA635_18475; nitrate reductase (cytochrome): napA (QA635_27450); nitrate reductase (cytochrome), electron transfer subunit: QA635_27445.
Step 2: Nitrite => Ammonia. Ammonia + 3 NAD+ + 2 H2O <=> Nitrite + 3 NADH + 3 H+ (R00787, EC 1.7.1.4). Catalysed by nitrite reductase [NAD(P)H] small subunit: nirD (QA635_18470); nitrite reductase [NAD(P)H] large subunit: nirB (QA635_18465). Alternatively: Ammonia + 3 NADP+ + 2 H2O <=> Nitrite + 3 NADPH + 3 H+ (R00789, EC 1.7.1.4). Catalysed by nitrite reductase [NAD(P)H] small subunit: nirD; nitrite reductase [NAD(P)H] large subunit: nirB.

Further reactions
* Nitrogen => Ammonia. 16 ATP + Nitrogen + 8 Reduced ferredoxin + 8 H+ + 16 H2O <=> 16 Orthophosphate + 16 ADP + 8 Oxidized ferredoxin + 2 Ammonia + Hydrogen (R05185, EC 1.18.6.1). Catalysed by nitrogenase molybdenum-iron protein alpha chain: nifD (QA635_34745); nitrogenase iron protein NifH: nifH (QA635_34605); nitrogenase molybdenum-iron protein beta chain: nifK (QA635_34740).
* Nitrate => Nitrite. 2 Ferrocytochrome + Nitrate <=> 2 Ferricytochrome + Nitrite + H2O (R03071, EC 1.9.6.1). Catalysed by nitrate reductase (cytochrome): napA.
* Formamide => Ammonia + Formate. Formamide + H2O <=> Formate + Ammonia (R00524, EC 3.5.1.49). Catalysed by formamidase: QA635_26950; formamidase: QA635_30035.

Other genes on the map
* QA635_18460: MFS transporter [K02575]
* QA635_16780: CmpA/NrtA family ABC transporter substrate-binding protein [K15576]
* QA635_29455: CmpA/NrtA family ABC transporter substrate-binding protein [K15576]
* ntrB (QA635_16785): nitrate ABC transporter permease [K15577]
* ntrB (QA635_29450): nitrate ABC transporter permease [K15577]
* QA635_16790: ABC transporter ATP-binding protein [K15578; EC 7.3.2.4]
* QA635_29445: ABC transporter ATP-binding protein [K15578; EC 7.3.2.4]
* QA635_32485: methane monooxygenase/ammonia monooxygenase subunit
* QA635_32495: methane monooxygenase/ammonia monooxygenase subunit

Modules complete in this genome
* Assimilatory nitrate reduction, nitrate => ammonia (M00531)
* Nitrogen fixation, nitrogen => ammonia (M00175)
